Path2Models BMID000000140395: Chlorocyclohexane and chlorobenzene degradation
Organism: Xylanimonas cellulosilytica (strain DSM 15894 / CECT 5975 / LMG 20990 / XIL07)
4 reactions and 2 genes.
The model assigns no subsystems; reactions are grouped by the KEGG pathway of their KEGG reaction, so a group may be only a fragment of its pathway. Arrows are two-way because the pipeline did not curate directions.

1. R06851 (MNXR16938_i), EC 1.14.13.-
   H2O + NADP(+) + benzene-1,2,4-triol <=> H(+) + hydroquinone + dioxygen + NADPH  (intracellular)
   Genes: Xcel_0433

2. benzene,NADH:oxygene 1,2-oxidoreductase (MNXR7517_i), EC 1.14.12.3
   H(+) + NADH(2-) + benzene + dioxygen <=> cis-1,2-dihydrobenzene-1,2-diol + NAD(+)  (intracellular)
   Genes: Xcel_1359

3. R05448 (MNXR59850_i), EC 1.14.13.-
   H2O + 2,6-dichloro-p-hydroquinone + NAD(+) <=> H(+) + NADH(2-) + dioxygen + 2,6-dichlorophenol  (intracellular)
   Genes: Xcel_0433

4. R05449 (MNXR59851_i), EC 1.14.13.-
   H2O + 2,6-dichloro-p-hydroquinone + Cl(-) + 2 NAD(+) <=> H(+) + 2 NADH(2-) + dioxygen + 2,4,6-trichlorophenol  (intracellular)
   Genes: Xcel_0433

Genes: Xcel_0433, Xcel_1359